EMBL GEMs Planomonospora sphaerica JCM 9374: Membrane Metabolism
Organism: Planomonospora sphaerica JCM 9374
12 reactions and 3 genes.
The model file names no subsystems; reactions are grouped by the subsystem or pathway that their identifiers have in BiGG, VMH, KEGG or MetaCyc, so a group may be only a fragment of its pathway.

1. FASm220
   3 H+ + (S)-Methylmalonyl-CoA + 2 NADPH + Arachidic acid → CO2 + CoA + H2O + 2 NADP+ + Methyl behenic acid  (cytosol)
   Genes: WP_068897905.1

2. FASm240
   3 H+ + (S)-Methylmalonyl-CoA + 2 NADPH + Methyl behenic acid → CO2 + CoA + H2O + 2 NADP+ + Dimethyl lignoceric acid  (cytosol)
   Genes: WP_068897905.1

3. FASm260
   3 H+ + (S)-Methylmalonyl-CoA + 2 NADPH + Dimethyl lignoceric acid → CO2 + CoA + H2O + 2 NADP+ + Tri-methyl hexacosanoate  (cytosol)
   Genes: WP_068897905.1

4. FASm280
   3 H+ + (S)-Methylmalonyl-CoA + 2 NADPH + Tri-methyl hexacosanoate → CO2 + CoA + H2O + 2 NADP+ + Tetra-methyl octacosanoate  (cytosol)
   Genes: WP_068897905.1

5. PDIMAS
   2 H+ + 2 Tetra-methyl octacosanoate + Phthiocerol A → 2 H2O + Phthiocerol dimycocerosate A (Mtb)  (cytosol)
   Genes: WP_084008125.1

6. ARACHTA
   Acyl carrier protein + Arachidyl coenzyme A ⇌ CoA + Eicosanoyl-ACP (n-C20:0)  (cytosol)

7. PREPTHS
   14 H+ + 2 Malonyl-CoA + 2 (S)-Methylmalonyl-CoA + 10 NADPH + Eicosanoyl-ACP (n-C20:0) → 2 CO2 + 4 CoA + 5 H2O + 10 NADP+ + Phthiocerol precursor bound ACP  (cytosol)

8. PREPHACPH
   H2O + Phthiocerol precursor bound ACP → Acyl carrier protein + H+ + Phthiocerol precursor  (cytosol)
   Genes: WP_068904229.1

9. PREPTTA
   Acyl carrier protein + Phthiocerol precursor bound coenzyme A ⇌ CoA + Phthiocerol precursor bound ACP  (cytosol)

10. FACOALPREPH
   ATP + CoA + Phthiocerol precursor → AMP + Diphosphate + Phthiocerol precursor bound coenzyme A  (cytosol)
   Genes: WP_084008125.1

11. PHTHDLS
   H+ + Phthiocerol precursor → CO2 + Phthiodolone  (cytosol)

12. PHTHS
   S-Adenosyl-L-methionine + NADPH + Phthiodolone → S-Adenosyl-L-homocysteine + NADP+ + Phthiocerol A  (cytosol)

Genes: WP_084008125.1, WP_068897905.1, WP_068904229.1